One subsystem of AGORA 1.03 Paracoccus yeei ATCC BAA-599, a genome-scale metabolic model of Paracoccus yeei ATCC BAA-599: 173 reactions and 105 genes.

1. Demand for ATP, Cytosolic
   ATP + H2O => ADP + H+ + phosphate  (cytosol)

2. DNA replication
   => DNA replication  (cytosol)
   Genes: g.242186.CDS.1538 and g.242186.CDS.2417 and g.242186.CDS.2382 and g.242186.CDS.378 and unknown genes and g.242186.CDS.2433 and g.242186.CDS.2878 and (g.242186.CDS.198 or g.242186.CDS.1973) and g.242186.CDS.1057 and g.242186.CDS.2109 and g.242186.CDS.3336 and g.242186.CDS.2632 and unknown genes and g.242186.CDS.3184 and g.242186.CDS.1532 and (g.242186.CDS.3233 or g.242186.CDS.805) and unknown gene and (g.242186.CDS.2429 or g.242186.CDS.1739 or g.242186.CDS.1468) and g.242186.CDS.510 and g.242186.CDS.1551 and g.242186.CDS.376

3. Protein biosynthesis
   => Protein biosynthesis  (cytosol)
   Genes: unknown gene and g.242186.CDS.1846 and g.242186.CDS.1060 and g.242186.CDS.1491 and g.242186.CDS.3172 and g.242186.CDS.226 and g.242186.CDS.405 and g.242186.CDS.1840 and g.242186.CDS.190 and g.242186.CDS.917 and g.242186.CDS.2543 and g.242186.CDS.1225 and g.242186.CDS.2162 and g.242186.CDS.913 and g.242186.CDS.1173 and g.242186.CDS.3277 and g.242186.CDS.3761 and g.242186.CDS.1372 and g.242186.CDS.1820 and g.242186.CDS.3036 and g.242186.CDS.3767 and g.242186.CDS.3268 and g.242186.CDS.3965 and g.242186.CDS.2759 and g.242186.CDS.3744 and g.242186.CDS.3076 and g.242186.CDS.2953 and g.242186.CDS.200 and g.242186.CDS.2662 and unknown gene and g.242186.CDS.3016 and g.242186.CDS.3760 and g.242186.CDS.330 and g.242186.CDS.1839 and g.242186.CDS.2071 and g.242186.CDS.1540 and g.242186.CDS.3198 and g.242186.CDS.2115 and g.242186.CDS.3322 and g.242186.CDS.61 and g.242186.CDS.2099 and g.242186.CDS.1400 and g.242186.CDS.442 and unknown gene and g.242186.CDS.710 and g.242186.CDS.1135 and g.242186.CDS.1819 and g.242186.CDS.1610 and g.242186.CDS.709 and g.242186.CDS.1677 and g.242186.CDS.1199 and g.242186.CDS.1931 and g.242186.CDS.1263 and g.242186.CDS.1527 and g.242186.CDS.1503 and g.242186.CDS.4015 and g.242186.CDS.1337 and g.242186.CDS.567 and g.242186.CDS.1645 and g.242186.CDS.2854 and g.242186.CDS.1747 and g.242186.CDS.3942 and g.242186.CDS.1818 and g.242186.CDS.783 and g.242186.CDS.1292 and g.242186.CDS.1640 and g.242186.CDS.1047 and g.242186.CDS.2001 and g.242186.CDS.1764 and g.242186.CDS.9 and g.242186.CDS.1893 and g.242186.CDS.1352 and g.242186.CDS.2444 and g.242186.CDS.1037 and g.242186.CDS.1731 and g.242186.CDS.2205 and g.242186.CDS.1454

4. RNA transcription
   => RNA transcription  (cytosol)
   Genes: g.242186.CDS.1693 and unknown gene and g.242186.CDS.3110 and unknown gene and g.242186.CDS.1533 and g.242186.CDS.2061 and g.242186.CDS.1656 and g.242186.CDS.907 and g.242186.CDS.1151 and unknown gene and g.242186.CDS.2521 and unknown gene and g.242186.CDS.1713

Boundary reactions, cytosol, leaves the system: 5-deoxyribose; 5-Methylthio-D-ribose; L-homocysteine.

Boundary reactions, cytosol, both ways: 4,5-dihydroxy-2,3-pentanedione; Produced biomass.

Boundary reactions, extracellular space, both ways: 1,2-Diacyl-sn-glycerol (dioctadecanoyl, n-C18:0); meso-2,6-Diaminoheptanedioate; 2-Demethylmenaquinone 8; 2-Hydroxyphenylacetate; 2-Oxobutanoate; (3,4-dihydroxyphenyl)acetate; 3-Hydroxyphenylacetate; 3-methyl-2-oxopentanoate; 4-Aminobenzoate; 4-hydroxybenzoate; L-cysteate(1-); acetate; acetoacetate; acetaldehyde; N-acetyl-D-glucosamine; Adenosine; Adenosylcobalamin; L-alanine; L-alanyl-L-aspartate; L-alanyl-L-glutamine; L-alanyl-L-glutamate; L-alanylglycine; L-alanyl-L-histidine; L-alanyl-L-leucine; L-alanyl-L-threonine; Allantoin; AMP; L-arabinose; Arbutin; L-argininium(1+); L-asparagine; L-aspartate(1-); (R)-3-hydroxybutyrate; Biotin; butyrate; butanesulfonate; calcium(2+); Cob(I)alamin; Cob(II)alamin; Cadmium; L-cysteinylglycine; Choline; Citrate; Chloride; carbon dioxide; Co2+; cytosine; Cu2+; L-cysteine; Cytidine; 2-deoxyadenosine; Deoxycytidine; 2-deoxy-D-ribose; etha; ethanesulfonate; Fe2+; Fe3+; Ferrichrome; Folate; Formate; D-Fructose; Fumarate; galactitol; D-Glucosamine; glycolaldehyde; D-glucose; L-glutamine; L-glutamate(1-); Glycine; Glycyl-L-asparagine; Glycyl-L-aspartate; glycine betaine; Glycerol; Glycerol 3-phosphate; glycolate; Gly-Cys; Glycyl-L-glutamine; Glycyl-L-glutamate; Glycylleucine; Glycyl-L-methionine; Glycylphenylalanine; Glycylproline; Glycyl-L-tyrosine; Guanine; proton; Water; Hydrogen sulfide; hexanesulfonate; Hg2+; L-histidine; Hypoxanthine; L-isoleucine; indole-3-acetate; Inosine; Isethionic acid; potassium; (R)-lactate; (S)-lactate; L-leucine; L-lysinium(1+); (S)-malate(2-); Maltose; Maltohexaose; maltotriose; D-Mannose; D-Methionine; L-methionine; L-methionyl-L-alanine; L-methionine-R-sulfoxide; L-Methionine Sulfoxide; magnesium; Mn2+; D-Mannitol; 3-(n-Morpholino)Propanesulfonic Acid; Menaquinone 8; methanesulfonate; Nitrogen; Nitrous oxide; Sodium; Nicotinate; Nicotinamide; Ammonium; Nitric oxide; Nitrite; Nitrate; O2; octadecenoate (n-C18:1); Ornithine; Lead; L-phenylalanine; Protoheme; hydrogenphosphate; propionate; Diphosphate; L-proline; Putrescine; Pyridoxamine; Pyridoxal; Pyridoxine; Ubiquinone-8; D-ribose; Salicin; D-glucitol; L-serine; Siroheme; sulfate; Spermidine; Succinate; Sucrose; sulfoacetate.

Boundary reactions, extracellular space, both ways: Taurine; Thiamin; L-threonine; Thymidine; Trehalose; thiosulfate(2-); L-tyrosine; uracil; Urea; Uridine; L-valine; Xanthine; aldehydo-D-xylose; Zinc.

Subsystem: Exchange/demand reaction